Bile acid biosynthesis in Homo sapiens
Subsystem of MCF-7 (SysBioChalmers/EnzymeConstrained_humanModels), a genome-scale metabolic model of Homo sapiens. It holds 22 reactions and 31 genes.

1. (No1)
   cholesterol [endoplasmic reticulum] + H+ [endoplasmic reticulum] + NADPH [endoplasmic reticulum] + O2 [endoplasmic reticulum] + 0.0347222 prot_P22680 [extracellular] -> 7alpha-hydroxycholesterol [endoplasmic reticulum] + H2O [endoplasmic reticulum] + NADP+ [endoplasmic reticulum]
   Genes: CYP7A1

2. (No1)
   7alpha-hydroxycholesterol [endoplasmic reticulum] + NAD+ [endoplasmic reticulum] + 0.0015753 prot_Q9H2F3 [extracellular] -> 7alpha-hydroxycholest-4-en-3-one [endoplasmic reticulum] + H+ [endoplasmic reticulum] + NADH [endoplasmic reticulum]
   Genes: HSD3B7

3. (No1)
   7alpha-hydroxycholest-4-en-3-one [endoplasmic reticulum] + H+ [endoplasmic reticulum] + NADH [endoplasmic reticulum] + O2 [endoplasmic reticulum] + 0.000614915 prot_Q9UNU6 [extracellular] -> 7alpha,12alpha-dihydroxycholest-4-en-3-one [endoplasmic reticulum] + H2O [endoplasmic reticulum] + NAD+ [endoplasmic reticulum]
   Genes: CYP8B1

4. (No1)
   7alpha-hydroxycholesterol [endoplasmic reticulum] + NADP+ [endoplasmic reticulum] + 0.0015753 prot_Q9H2F3 [extracellular] -> 7alpha-hydroxycholest-4-en-3-one [endoplasmic reticulum] + H+ [endoplasmic reticulum] + NADPH [endoplasmic reticulum]
   Genes: HSD3B7

5. (No1)
   7alpha,12alpha-dihydroxycholest-4-en-3-one [cytosol] + H+ [cytosol] + NADPH [cytosol] + 0.0014245 prot_P51857 [extracellular] -> 7alpha,12alpha-dihydroxy-5beta-cholestan-3-one [cytosol] + NADP+ [cytosol]
   Genes: AKR1D1

6. (arm)
   7alpha,12alpha-dihydroxy-5beta-cholestan-3-one + H+ + NADPH -> pmet_HMR_1599  (cytosol)
   Genes: AKR1C2 or AKR1C1 or AKR1C3

7. (No1)
   5beta-cholestan-3alpha,7alpha,12alpha-triol [cytosol] + H+ [cytosol] + NADPH [cytosol] + O2 [cytosol] + 0.00380518 prot_Q02318 [extracellular] -> 5beta-cholestane-3alpha,7alpha,12alpha,26-tetrol [cytosol] + H2O [cytosol] + NADP+ [cytosol]
   Genes: CYP27A1

8. (No1)
   5beta-cholestane-3alpha,7alpha,12alpha,26-tetrol [cytosol] + NAD+ [cytosol] + 0.00380518 prot_Q02318 [extracellular] -> 3alpha,7alpha,12alpha-trihydroxy-5beta-cholestan-26-al [cytosol] + H+ [cytosol] + NADH [cytosol]
   Genes: CYP27A1

9. (No1)
   3alpha,7alpha,12alpha-trihydroxy-5beta-cholestan-26-al [cytosol] + H2O [cytosol] + NAD+ [cytosol] + 0.00380518 prot_Q02318 [extracellular] -> 3alpha,7alpha,12alpha-trihydroxy-5beta-cholestanate [cytosol] + H+ [cytosol] + NADH [cytosol]
   Genes: CYP27A1

10. (arm)
   3alpha,7alpha,12alpha-trihydroxy-5beta-cholestanate + ATP + CoA -> pmet_HMR_1627  (cytosol)
   Genes: SLC27A5 or SLC27A2

11. (No1)
   25(R)THCA-CoA [mitochondria] + 4.56121e-06 prot_Q9UHK6 [extracellular] -> 25(S)THCA-CoA [mitochondria]
   Genes: AMACR

12. (arm)
   25(S)THCA-CoA + O2 -> pmet_HMR_1637  (mitochondria)
   Genes: ACOX3 or ACOX1

13. (arm)
   3alpha,7alpha,12alpha-trihydroxy-5beta-24-oxocholestanoyl-CoA + CoA -> pmet_HMR_1653  (mitochondria)
   Genes: ACAA1 or SCP2 or MYO5B

14. (arm)
   ATP + choloyl-CoA + H2O -> pmet_HMR_1659  (cytosol)
   Genes: IDH3G or PDZD4 or ABCD1 or SLC6A8 or DUSP9 or SSR4 or BCAP31 or PLXNB3 or L1CAM

15. (No1)
   choloyl-CoA [cytosol] + H2O [cytosol] + 1.59642e-07 prot_O14734 [extracellular] -> cholate [cytosol] + CoA [cytosol]
   Genes: ACOT8

16. (No1)
   choloyl-CoA [mitochondria] + H2O [mitochondria] + 1.59642e-07 prot_O14734 [extracellular] -> cholate [mitochondria] + CoA [mitochondria]
   Genes: ACOT8

17. (No1)
   choloyl-CoA [peroxisome] + H2O [peroxisome] + 1.59642e-07 prot_O14734 [extracellular] -> cholate [peroxisome] + CoA [peroxisome]
   Genes: ACOT8

18. (arm)
   chenodeoxycholoyl-CoA + H2O -> pmet_HMR_1718  (cytosol)
   Genes: ACOT7 or ACOT2 or ACOT4 or ACOT1

19. (arm)
   AMP + chenodeoxycholoyl-CoA + PPi -> pmet_HMR_1726  (cytosol)
   Genes: SLC27A5 or SLC27A2

20. (arm)
   H2O + propanoyl-CoA -> pmet_HMR_3799  (mitochondria)
   Genes: ACOT7 or ACOT2 or ACOT4 or ACOT1

21. (No1)
   cysteine [cytosol] + O2 [cytosol] + 0.000163399 prot_Q16878 [extracellular] -> 3-sulfinoalanine [cytosol]
   Genes: CDO1

22. (reversible) (arm)
   ATP + chenodiol + CoA -> pmet_HMR_1726_REV  (cytosol)
   Genes: SLC27A5 or SLC27A2

Genes: CYP7A1, HSD3B7, CYP8B1, AKR1D1, AKR1C2, AKR1C1, AKR1C3, CYP27A1, SLC27A5, SLC27A2, AMACR, ACOX3, ACOX1, ACAA1, SCP2, MYO5B, IDH3G, PDZD4, ABCD1, SLC6A8, DUSP9, SSR4, BCAP31, PLXNB3, L1CAM, ACOT8, ACOT7, ACOT2, ACOT4, ACOT1, CDO1